P_distasonis (behzadk/ParaGEM): Amino acids and related molecules
Organism: an organism or community that the file does not name
5 reactions and 3 genes.
The model file names no subsystems; reactions are grouped by the subsystem or pathway that their identifiers have in BiGG, VMH, KEGG or MetaCyc, so a group may be only a fragment of its pathway.

1. Imidazole glycerol 3 phosphate synthase, EC 2.4.2.-, 4.1.3.-, 4.3.2.
   L-Glutamine + 5-[(5-phospho-1-deoxyribulos-1-ylamino)methylideneamino]-1-(5-phosphoribosyl)imidazole-4-carboxamide => 5-Amino-1-(5-Phospho-D-ribosyl)imidazole-4-carboxamide + D-erythro-1-(Imidazol-4-yl)glycerol 3-phosphate + L-Glutamate + 2 H+  (cytosol)
   Genes: ABR43751_1

2. Imidazolonepropionase, EC 3.5.2, 3.5.2.7
   H2O + 4-Imidazolone-5-propanoate => N-Formimidoyl-L-glutamate  (cytosol)
   Genes: ABR45344_1

3. 2 keto 4 methylthiobutyrate transamination
   L-Aspartate + 2-keto-4-methylthiobutyrate => L-Methionine + Oxaloacetate  (cytosol)

4. L methionine R oxide  H2O2
   Hydrogen peroxide + L-Methionine => H2O + L methionine R oxide  (cytosol)
   Genes: ABR43771_1

5. L methionine R oxide reductase  trdrd
   Reduced thioredoxin + L methionine R oxide => H2O + L-Methionine + Oxidized thioredoxin  (cytosol)
   Genes: ABR43771_1

Genes: ABR43751_1, ABR45344_1, ABR43771_1